Starch and sucrose metabolism in [Faecalibacterium] sp. CAG:1138 (metagenomic species pangenome msp_1164)
Subsystem of Gut microbiome atlas model msp_1164, a genome-scale metabolic model of [Faecalibacterium] sp. CAG:1138 (metagenomic species pangenome msp_1164). It holds 12 reactions.
The model file names no subsystems; reactions are grouped by the subsystem or pathway that their identifiers have in BiGG, VMH, KEGG or MetaCyc, so a group may be only a fragment of its pathway.

1. beta-D-Glucoside glucohydrolase, EC 3.2.1.21
   H2O + CELB → 2 beta-D-Glucose  (cytosol)

2. 1,4-beta-D-Glucan glucohydrolase, EC 3.2.1.74, 3.2.1.21
   H2O + CELB → 2 D-Glucose  (cytosol)

3. Amylomaltase (maltotriose), EC 2.4.1.25
   Maltose + Amylotriose ⇌ D-Glucose + Maltotetraose  (cytosol)

4. Amylomaltase (maltotetraose), EC 2.4.1.25
   Maltose + Maltotetraose ⇌ D-Glucose + Maltopentaose  (cytosol)

5. Amylomaltase (maltopentaose), EC 2.4.1.25
   Maltose + Maltopentaose ⇌ D-Glucose + Maltohexaose  (cytosol)

6. alpha,alpha-Trehalose-6-phosphate phosphoglucohydrolase, EC 3.2.1.122, 3.2.1.93
   H2O + Trehalose 6-phosphate → D-Glucose + D-glucose-6-phosphate  (cytosol)

7. Sucrose 6-phosphate fructohydrolase, EC 3.2.1.26
   H2O + 6-Phosphosucrose → D-glucose-6-phosphate + D-Fructose  (cytosol)

8. 1,4-alpha-D-Glucan:orthophosphate alpha-D-glucosyltransferase, EC 2.4.1.1
   Phosphate + H+ + Starch ⇌ Glucose-1-phosphate + Amylose  (cytosol)

9. ATP:alpha-D-glucose-1-phosphate adenyltransferase, EC 2.7.7.27
   ATP + Glucose-1-phosphate ⇌ PPi + ADPglucose  (cytosol)

10. D-Glucoside glucohydrolase, EC 3.2.1.21
   H2O + D-Glucoside → D-Glucose + ROH  (cytosol)

11. 1,4-alpha-D-Glucan maltohydrolase, EC 3.2.1.2
   Starch → 4 D-Glucose + Maltose  (cytosol)

12. alpha-D-Glucoside glucohydrolase, EC 3.2.1.20
   H2O + Maltose → 2 D-Glucose  (cytosol)